One subsystem of 40520.94 (emmamglass/ProbioticsAndWomensHealth), a genome-scale metabolic model of Blautia obeum: 8 reactions and 16 genes.
The model file names no subsystems; reactions are grouped by the subsystem or pathway that their identifiers have in BiGG, VMH, KEGG or MetaCyc, so a group may be only a fragment of its pathway.
Gene identifiers with a prefix, such as rob:CK5_32750, appear to be sequence matches in KEGG and can belong to other species.

1. 1,2-Ethanediol:Nad+ Oxidoreductase, EC 1.1.1.77
   1,2-Ethanediol + NAD ⇌ Glycolaldehyde + NADH + H+  (cytosol)
   Genes: rob:CK5_32750

2. Hydroxypyruvate Aldose-Ketose-Isomerase, EC 5.3.1.22
   Hydroxypyruvate ⇌ Tartronate semialdehyde  (cytosol)
   Genes: nga:Ngar_c07090

3. (R,R)-Tartrate Hydro-Lyase (Oxaloacetate-Forming), EC 4.2.1.32
   Tartrate → H2O + Oxaloacetate  (cytosol)
   Genes: rto:RTO_23470

4. Oxalate Decarboxylase, EC 4.1.1.2
   Oxalate + H+ → CO2 + Formate  (cytosol)
   Genes: sno:Snov_1310

5. Nad+ Oxidoreductase, EC 1.17.1.9, 1.2.1.2
   NAD + Formate → NADH + CO2  (cytosol)
   Genes: not:C7W88_21130 or amae:I876_05045 or tos:Theos_1375 or rom:EI983_05135

6. Phosphoglycolate Phosphatase, Glyoxysomal, EC 3.1.3.18
   2-Phosphoglycolate + H2O → Phosphate + Glycolate  (cytosol)
   Genes: lwi:UE46_00685 or rob:CK5_11550 or rob:CK5_09400 or bpb:bpr_I0670 or rob:CK5_07180 or rob:CK5_09960

7. (S)-2-Hydroxy-Acid Oxidase, EC 1.1.3.15
   O2 + Glycolate → H2O2 + Glyoxalate  (cytosol)
   Genes: bts:Btus_1991

8. Aminomethyltransferase, EC 1.4.4.2, 1.8.1.4, 2.1.2.10
   NAD + Glycine + Tetrahydrofolate ⇌ NADH + CO2 + NH3 + 5-10-Methylenetetrahydrofolate  (cytosol)
   Genes: rob:CK5_07660

Genes: rob:CK5_32750, nga:Ngar_c07090, rto:RTO_23470, sno:Snov_1310, lwi:UE46_00685, rob:CK5_11550, rob:CK5_09400, bpb:bpr_I0670, rob:CK5_07180, rob:CK5_09960, not:C7W88_21130, amae:I876_05045, tos:Theos_1375, rom:EI983_05135, bts:Btus_1991, rob:CK5_07660

Subsystem: Glyoxylate and dicarboxylate metabolism